A KEGG organism pathway
Organism: Comamonas resistens (Prokaryotes > Bacteria > Betaproteobacteria > Comamonas)
Derived from the reference map by orthology, which does not show that the pathway is active here.

Reaction sequence 1
1) Pyruvate => (S)-2-Acetolactate. (S)-2-Acetolactate + CO2 <=> 2 Pyruvate (R00226, EC 2.2.1.6). Catalysed by acetolactate synthase I/II/III large subunit: QMY55_14835, QMY55_15395, QMY55_23560; acetolactate synthase I/III small subunit: ilvN (QMY55_15390).
2) (S)-2-Acetolactate <=> 3-Hydroxy-3-methyl-2-oxobutanoic acid (R05071, EC 1.1.1.86). Catalysed by ketol-acid reductoisomerase: ilvC (QMY55_15385).
3) 3-Hydroxy-3-methyl-2-oxobutanoic acid => (R)-2,3-Dihydroxy-3-methylbutanoate. (R)-2,3-Dihydroxy-3-methylbutanoate + NADP+ <=> 3-Hydroxy-3-methyl-2-oxobutanoic acid + NADPH + H+ (R04440, EC 1.1.1.86). Catalysed by ketol-acid reductoisomerase: ilvC.
Alternative to steps 2-3: (S)-2-Acetolactate => (R)-2,3-Dihydroxy-3-methylbutanoate. (R)-2,3-Dihydroxy-3-methylbutanoate + NADP+ <=> (S)-2-Acetolactate + NADPH + H+ (R04439, EC 1.1.1.86). Catalysed by ketol-acid reductoisomerase: ilvC.
4) (R)-2,3-Dihydroxy-3-methylbutanoate => 3-Methyl-2-oxobutanoic acid. (R)-2,3-Dihydroxy-3-methylbutanoate <=> 3-Methyl-2-oxobutanoic acid + H2O (R04441, EC 4.2.1.9). Catalysed by dihydroxy-acid dehydratase: ilvD (QMY55_09850).
5) 3-Methyl-2-oxobutanoic acid <=> L-Valine. L-Valine + 2-Oxoglutarate <=> 3-Methyl-2-oxobutanoic acid + L-Glutamate (R01214, EC 2.6.1.42). Catalysed by branched-chain amino acid aminotransferase: QMY55_00545.
6) New starting compound: 2-Oxobutanoate => (S)-2-Aceto-2-hydroxybutanoate. Pyruvate + 2-Oxobutanoate <=> (S)-2-Aceto-2-hydroxybutanoate + CO2 (R08648, EC 2.2.1.6). Catalysed by acetolactate synthase I/II/III large subunit: QMY55_14835, QMY55_15395, QMY55_23560; acetolactate synthase I/III small subunit: ilvN.
7) (S)-2-Aceto-2-hydroxybutanoate <=> (R)-3-Hydroxy-3-methyl-2-oxopentanoate (R05069, EC 1.1.1.86). Catalysed by ketol-acid reductoisomerase: ilvC.
8) (R)-3-Hydroxy-3-methyl-2-oxopentanoate => (R)-2,3-Dihydroxy-3-methylpentanoate. (R)-2,3-Dihydroxy-3-methylpentanoate + NADP+ <=> (R)-3-Hydroxy-3-methyl-2-oxopentanoate + NADPH + H+ (R05068, EC 1.1.1.86). Catalysed by ketol-acid reductoisomerase: ilvC.
9) (R)-2,3-Dihydroxy-3-methylpentanoate => (S)-3-Methyl-2-oxopentanoic acid. (R)-2,3-Dihydroxy-3-methylpentanoate <=> (S)-3-Methyl-2-oxopentanoic acid + H2O (R05070, EC 4.2.1.9). Catalysed by dihydroxy-acid dehydratase: ilvD.
10) (S)-3-Methyl-2-oxopentanoic acid <=> L-Isoleucine. L-Isoleucine + 2-Oxoglutarate <=> (S)-3-Methyl-2-oxopentanoic acid + L-Glutamate (R02199, EC 2.6.1.42). Catalysed by branched-chain amino acid aminotransferase: QMY55_00545.

Reaction sequence 2
1) Oxaloacetate + Acetyl-CoA => Citrate. Citrate + CoA <=> Acetyl-CoA + H2O + Oxaloacetate (R00351, EC 2.3.3.1, 2.3.3.5). Catalysed by citrate synthase: QMY55_16645; 2-methylcitrate synthase: prpC (QMY55_11185).
2) Citrate => Isocitrate. Citrate <=> cis-Aconitate + H2O (R01325, EC 4.2.1.3). Catalysed by aconitate hydratase: QMY55_16515; aconitate hydratase 2 / 2-methylisocitrate dehydratase: acnB (QMY55_16590). Then: Isocitrate <=> cis-Aconitate + H2O (R01900, EC 4.2.1.3). Catalysed by aconitate hydratase: QMY55_16515; aconitate hydratase 2 / 2-methylisocitrate dehydratase: acnB. Alternatively: Citrate <=> Isocitrate (R01324, EC 4.2.1.3). Catalysed by aconitate hydratase: QMY55_16515; aconitate hydratase 2 / 2-methylisocitrate dehydratase: acnB.
3) Isocitrate => 2-Oxoglutarate. Isocitrate + NADP+ <=> Oxalosuccinate + NADPH + H+ (R01899, EC 1.1.1.42). Catalysed by isocitrate dehydrogenase: icd (QMY55_13520), QMY55_13550. Then: Oxalosuccinate <=> 2-Oxoglutarate + CO2 (R00268, EC 1.1.1.42). Catalysed by isocitrate dehydrogenase: icd, QMY55_13550. Alternatively: Isocitrate + NADP+ <=> 2-Oxoglutarate + CO2 + NADPH + H+ (R00267, EC 1.1.1.42). Catalysed by isocitrate dehydrogenase: icd, QMY55_13550.

Reaction sequence 3
1) L-Glutamate => N-Acetyl-L-glutamate. Acetyl-CoA + L-Glutamate <=> CoA + N-Acetyl-L-glutamate (R00259, EC 2.3.1.1). Catalysed by glutamate N-acetyltransferase / amino-acid N-acetyltransferase: argJ (QMY55_03935); amino-acid N-acetyltransferase: argA (QMY55_10525).
2) N-Acetyl-L-glutamate => N-Acetyl-L-glutamate 5-phosphate. ATP + N-Acetyl-L-glutamate <=> ADP + N-Acetyl-L-glutamate 5-phosphate (R02649, EC 2.7.2.8). Catalysed by acetylglutamate kinase: argB (QMY55_20710).
3) N-Acetyl-L-glutamate 5-phosphate => N-Acetyl-L-glutamate 5-semialdehyde. N-Acetyl-L-glutamate 5-semialdehyde + Orthophosphate + NADP+ <=> N-Acetyl-L-glutamate 5-phosphate + NADPH + H+ (R03443, EC 1.2.1.38). Catalysed by N-acetyl-gamma-glutamyl-phosphate reductase: argC (QMY55_24395).
4) N-Acetyl-L-glutamate 5-semialdehyde => N-Acetylornithine. N-Acetylornithine + 2-Oxoglutarate <=> N-Acetyl-L-glutamate 5-semialdehyde + L-Glutamate (R02283, EC 2.6.1.11). Catalysed by acetylornithine/N-succinyldiaminopimelate aminotransferase: QMY55_17920.
5) N-Acetylornithine => L-Ornithine. N-Acetylornithine + L-Glutamate <=> L-Ornithine + N-Acetyl-L-glutamate (R02282, EC 2.3.1.35). Catalysed by glutamate N-acetyltransferase / amino-acid N-acetyltransferase: argJ.

Reaction sequence 4
1) 3-Methyl-2-oxobutanoic acid + Acetyl-CoA => alpha-Isopropylmalate. alpha-Isopropylmalate + CoA <=> Acetyl-CoA + 3-Methyl-2-oxobutanoic acid + H2O (R01213, EC 2.3.3.13). Catalysed by 2-isopropylmalate synthase: QMY55_11395, QMY55_15370, leuA (QMY55_15375).
2) alpha-Isopropylmalate => (2R,3S)-3-Isopropylmalate. alpha-Isopropylmalate <=> 2-Isopropylmaleate + H2O (R03968, EC 4.2.1.33). Catalysed by 3-isopropylmalate/(R)-2-methylmalate dehydratase large subunit: leuC (QMY55_05545); 3-isopropylmalate/(R)-2-methylmalate dehydratase small subunit: leuD (QMY55_05540). Then: (2R,3S)-3-Isopropylmalate <=> 2-Isopropylmaleate + H2O (R04001, EC 4.2.1.33). Catalysed by 3-isopropylmalate/(R)-2-methylmalate dehydratase large subunit: leuC; 3-isopropylmalate/(R)-2-methylmalate dehydratase small subunit: leuD.
3) (2R,3S)-3-Isopropylmalate => 4-Methyl-2-oxopentanoate. (2R,3S)-3-Isopropylmalate + NAD+ <=> (2S)-2-Isopropyl-3-oxosuccinate + NADH + H+ (R04426, EC 1.1.1.85). Catalysed by 3-isopropylmalate dehydrogenase: leuB (QMY55_05535). Then: 4-Methyl-2-oxopentanoate + CO2 <=> (2S)-2-Isopropyl-3-oxosuccinate (R01652). Non-enzymatic.

Reaction sequence 5 (genes listed for only part of it)
1) Pyruvate => (R)-2-Methylmalate. Reaction R07399. No gene is listed for this step.
2) (R)-2-Methylmalate => 2-Methylmaleate. (R)-2-Methylmalate <=> 2-Methylmaleate + H2O (R03896, EC 4.2.1.35). Catalysed by 3-isopropylmalate/(R)-2-methylmalate dehydratase large subunit: leuC; 3-isopropylmalate/(R)-2-methylmalate dehydratase small subunit: leuD.
3) 2-Methylmaleate => D-erythro-3-Methylmalate. 2-Methylmaleate + H2O <=> D-erythro-3-Methylmalate (R03898, EC 4.2.1.35). Catalysed by 3-isopropylmalate/(R)-2-methylmalate dehydratase large subunit: leuC; 3-isopropylmalate/(R)-2-methylmalate dehydratase small subunit: leuD.
4) D-erythro-3-Methylmalate => 2-Oxobutanoate. 2-Oxobutanoate + CO2 + NADH + H+ <=> D-erythro-3-Methylmalate + NAD+ (R00994, EC 1.1.1.85). Catalysed by 3-isopropylmalate dehydrogenase: leuB.

Further reactions
L-Aspartate => 4-Phospho-L-aspartate. ATP + L-Aspartate <=> ADP + 4-Phospho-L-aspartate (R00480, EC 2.7.2.4). Catalysed by aspartate kinase: QMY55_06520.
4-Phospho-L-aspartate => L-Aspartate 4-semialdehyde. L-Aspartate 4-semialdehyde + Orthophosphate + NADP+ <=> 4-Phospho-L-aspartate + NADPH + H+ (R02291, EC 1.2.1.11). Catalysed by aspartate-semialdehyde dehydrogenase: asd (QMY55_05530).
2-Oxoglutarate <=> L-Glutamate. L-Alanine + 2-Oxoglutarate <=> Pyruvate + L-Glutamate (R00258, EC 2.6.1.2). Catalysed by alanine-synthesizing transaminase: QMY55_05620.
2-Oxoglutarate => Succinyl-CoA. 2-Oxoglutarate + CoA + NAD+ <=> Succinyl-CoA + CO2 + NADH + H+ (R08549, EC 1.2.1.105). Catalysed by 2-oxoglutarate dehydrogenase E1 component: QMY55_13255; dihydrolipoyl dehydrogenase: lpdA (QMY55_11555), lpdA (QMY55_13245), QMY55_22790; 2-oxoglutarate dehydrogenase E2 component (dihydrolipoamide succinyltransferase): odhB (QMY55_13250).
2-Oxoadipate => Glutaryl-CoA. 2-Oxoadipate + CoA + NAD+ <=> Glutaryl-CoA + CO2 + NADH + H+ (R01933, EC 1.2.1.-). Catalysed by dihydrolipoyl dehydrogenase: lpdA, QMY55_22790; 2-oxoglutarate dehydrogenase E2 component (dihydrolipoamide succinyltransferase): odhB.
2-Oxoadipate <=> L-2-Aminoadipate. L-2-Aminoadipate + 2-Oxoglutarate <=> 2-Oxoadipate + L-Glutamate (R01939, EC 2.6.1.39). Catalysed by 2-aminoadipate transaminase: QMY55_02120, QMY55_03125, QMY55_10065.
Pyruvate => Acetyl-CoA. Pyruvate + CoA + NAD+ <=> Acetyl-CoA + CO2 + NADH + H+ (R00209, EC 1.2.1.104). Catalysed by pyruvate dehydrogenase E1 component: aceE (QMY55_11540); dihydrolipoyl dehydrogenase: lpdA, QMY55_22790; pyruvate dehydrogenase E2 component (dihydrolipoyllysine-residue acetyltransferase): aceF (QMY55_11545).
3-Methyl-2-oxobutanoic acid => 2-Methylpropanoyl-CoA. 3-Methyl-2-oxobutanoic acid + CoA + NAD+ <=> 2-Methylpropanoyl-CoA + CO2 + NADH + H+ (R01210, EC 1.2.1.25). Catalysed by dihydrolipoyl dehydrogenase: lpdA, QMY55_22790.
2-Oxobutanoate <=> (S)-2-Aminobutanoate. (S)-2-Aminobutanoate + 2-Oxoglutarate <=> 2-Oxobutanoate + L-Glutamate (R10991, EC 2.6.1.42). Catalysed by branched-chain amino acid aminotransferase: QMY55_00545.
(S)-3-Methyl-2-oxopentanoic acid => (S)-2-Methylbutanoyl-CoA. (S)-3-Methyl-2-oxopentanoic acid + CoA + NAD+ <=> (S)-2-Methylbutanoyl-CoA + CO2 + NADH + H+ (R03171, EC 1.2.1.25). Catalysed by dihydrolipoyl dehydrogenase: lpdA, QMY55_22790.
alpha-Isopropylmalate => (2R,3S)-3-Isopropylmalate. (2R,3S)-3-Isopropylmalate <=> alpha-Isopropylmalate (R10170, EC 4.2.1.33). Catalysed by 3-isopropylmalate/(R)-2-methylmalate dehydratase large subunit: leuC; 3-isopropylmalate/(R)-2-methylmalate dehydratase small subunit: leuD.
(2R,3S)-3-Isopropylmalate => 4-Methyl-2-oxopentanoate. (2R,3S)-3-Isopropylmalate + NAD+ <=> 4-Methyl-2-oxopentanoate + CO2 + NADH + H+ (R10052, EC 1.1.1.85). Catalysed by 3-isopropylmalate dehydrogenase: leuB.
4-Methyl-2-oxopentanoate <=> L-Leucine. L-Leucine + 2-Oxoglutarate <=> 4-Methyl-2-oxopentanoate + L-Glutamate (R01090, EC 2.6.1.42). Catalysed by branched-chain amino acid aminotransferase: QMY55_00545.
4-Methyl-2-oxopentanoate => 3-Methylbutanoyl-CoA. 4-Methyl-2-oxopentanoate + CoA + NAD+ <=> 3-Methylbutanoyl-CoA + CO2 + NADH + H+ (R01651, EC 1.2.1.25). Catalysed by dihydrolipoyl dehydrogenase: lpdA, QMY55_22790.
L-Alanine <=> Pyruvate. L-Alanine + Glyoxylate <=> Pyruvate + Glycine (R00369, EC 2.6.1.-). Catalysed by 2-aminoadipate transaminase: QMY55_02120, QMY55_03125, QMY55_10065.
2-(2'-Methylthio)ethylmalic acid <=> 3-(2'-Methylthio)ethylmalic acid (R08620, EC 4.2.1.170). Catalysed by 3-isopropylmalate/(R)-2-methylmalate dehydratase large subunit: leuC.
Links 2-Oxo-5-methylthiopentanoic acid and Homomethionine. 2-Oxo-5-methylthiopentanoic acid + L-Amino acid <=> Homomethionine + 2-Oxo acid (R08622, EC 2.6.1.-). Catalysed by branched-chain amino acid aminotransferase: QMY55_00545.
2-(3'-Methylthio)propylmalic acid <=> 3-(3'-Methylthio)propylmalic acid (R08624, EC 4.2.1.170). Catalysed by 3-isopropylmalate/(R)-2-methylmalate dehydratase large subunit: leuC.
Links 2-Oxo-6-methylthiohexanoic acid and Dihomomethionine. 2-Oxo-6-methylthiohexanoic acid + L-Amino acid <=> Dihomomethionine + 2-Oxo acid (R08626, EC 2.6.1.-). Catalysed by branched-chain amino acid aminotransferase: QMY55_00545.
2-(4'-Methylthio)butylmalic acid <=> 3-(4'-Methylthio)butylmalic acid (R08628, EC 4.2.1.170). Catalysed by 3-isopropylmalate/(R)-2-methylmalate dehydratase large subunit: leuC.
2-(5'-Methylthio)pentylmalic acid <=> 3-(5'-Methylthio)pentylmalic acid (R08634, EC 4.2.1.170). Catalysed by 3-isopropylmalate/(R)-2-methylmalate dehydratase large subunit: leuC.
2-(6'-Methylthio)hexylmalic acid <=> 3-(6'-Methylthio)hexylmalic acid (R08641, EC 4.2.1.170). Catalysed by 3-isopropylmalate/(R)-2-methylmalate dehydratase large subunit: leuC.
2-(7'-Methylthio)heptylmalic acid <=> 3-(7'-Methylthio)heptylmalic acid (R08645, EC 4.2.1.170). Catalysed by 3-isopropylmalate/(R)-2-methylmalate dehydratase large subunit: leuC.

Name of this pathway: 2-Oxocarboxylic acid metabolism - Comamonas resistens
KEGG pathway crj01210
Class: Pathway map

2-Oxocarboxylic acids, also called 2-oxo acids and alpha-keto acids, are the most elementary set of metabolites that includes pyruvate (2-oxopropanoate), 2-oxobutanoate, oxaloacetate (2-oxosuccinate) and 2-oxoglutarate. This diagram illustrates the architecture of chain extension and modification reaction modules for 2-oxocarboxylic acids. The chain extension module RM001 is a tricarboxylic pathway where acetyl-CoA derived carbon is used to extend the chain length by one. The chain modification modules RM002 (including RM032) and RM033, together with a reductive amination step (RC00006 or RC00036), generate basic and branched-chain amino acids, respectively. The modification module RM030 is used in the biosynthesis of glucosinolates, a class of plant secondary metabolites, for conversion to oxime followed by addition of thio-glucose moiety. Furthermore, the chain extension from 2-oxoadipate to 2-oxosuberate is followed by coenzyme B biosynthesis in methonogenic archaea.

Modules complete in this genome
Valine/isoleucine biosynthesis, pyruvate => valine / 2-oxobutanoate => isoleucine (M00019)
Ornithine biosynthesis, glutamate => ornithine (M00028)
Citrate cycle, first carbon oxidation, oxaloacetate => 2-oxoglutarate (M00010)
Citrate cycle, second carbon oxidation, 2-oxoglutarate => oxaloacetate (M00011)
Leucine biosynthesis, 2-oxoisovalerate => 2-oxoisocaproate (M00432)
Pyruvate oxidation, pyruvate => acetyl-CoA (M00307)

Related pathways
Citrate cycle (TCA cycle); Arginine biosynthesis; Alanine, aspartate and glutamate metabolism; Glycine, serine and threonine metabolism; Cysteine and methionine metabolism; Valine, leucine and isoleucine biosynthesis; Lysine biosynthesis; Lysine degradation; Pyruvate metabolism; Propanoate metabolism; Methane metabolism
